Terpenoid backbone biosynthesis - Alteromonas mediterranea U4
KEGG pathway amal00900
Organism: Alteromonas mediterranea U4 (Prokaryotes > Bacteria > other Gammaproteobacteria > Alteromonas)
Projected from a reference pathway through KEGG orthologs, so not all of it need apply to this organism.
Class: Metabolism > Metabolism of terpenoids and polyketides

## C5 isoprenoid biosynthesis, non-mevalonate pathway (module M00096, partly present)
1. D-Glyceraldehyde 3-phosphate + Pyruvate <=> 1-Deoxy-D-xylulose 5-phosphate. Pyruvate + D-Glyceraldehyde 3-phosphate <=> 1-Deoxy-D-xylulose 5-phosphate + CO2 (R05636, EC 2.2.1.7). Catalysed by 1-deoxy-D-xylulose-5-phosphate synthase: I607_12545.
2. 1-Deoxy-D-xylulose 5-phosphate => 2-C-Methyl-D-erythritol 4-phosphate. 2-C-Methyl-D-erythritol 4-phosphate + NADP+ <=> 1-Deoxy-D-xylulose 5-phosphate + NADPH + H+ (R05688, EC 1.1.1.267). Catalysed by 1-deoxy-D-xylulose-5-phosphate reductoisomerase: I607_04625.
3. 2-C-Methyl-D-erythritol 4-phosphate => 4-(Cytidine 5'-diphospho)-2-C-methyl-D-erythritol. Reaction R05633. No gene is listed for this step.
4. 4-(Cytidine 5'-diphospho)-2-C-methyl-D-erythritol => 2-Phospho-4-(cytidine 5'-diphospho)-2-C-methyl-D-erythritol. 4-(Cytidine 5'-diphospho)-2-C-methyl-D-erythritol + ATP <=> 2-Phospho-4-(cytidine 5'-diphospho)-2-C-methyl-D-erythritol + ADP (R05634, EC 2.7.1.148). Catalysed by 4-diphosphocytidyl-2-C-methyl-D-erythritol kinase: ipk (I607_06935).
5. 2-Phospho-4-(cytidine 5'-diphospho)-2-C-methyl-D-erythritol => 2-C-Methyl-D-erythritol 2,4-cyclodiphosphate. Reaction R05637. No gene is listed for this step.
6. 2-C-Methyl-D-erythritol 2,4-cyclodiphosphate => 1-Hydroxy-2-methyl-2-butenyl 4-diphosphate. 2-C-Methyl-D-erythritol 2,4-cyclodiphosphate + 2 Reduced ferredoxin <=> 1-Hydroxy-2-methyl-2-butenyl 4-diphosphate + H2O + 2 Oxidized ferredoxin (R08689, EC 1.17.7.1). Catalysed by (E)-4-hydroxy-3-methylbut-2-enyl-diphosphate synthase: I607_12980. Alternatively: 1-Hydroxy-2-methyl-2-butenyl 4-diphosphate + H2O + Oxidized flavodoxin <=> 2-C-Methyl-D-erythritol 2,4-cyclodiphosphate + Reduced flavodoxin (R10859, EC 1.17.7.3). Catalysed by (E)-4-hydroxy-3-methylbut-2-enyl-diphosphate synthase: I607_12980.
7. 1-Hydroxy-2-methyl-2-butenyl 4-diphosphate => Isopentenyl diphosphate. 1-Hydroxy-2-methyl-2-butenyl 4-diphosphate + 2 Reduced ferredoxin + 2 H+ <=> Isopentenyl diphosphate + 2 Oxidized ferredoxin + H2O (R05884, EC 1.17.7.4). Catalysed by 4-hydroxy-3-methylbut-2-en-1-yl diphosphate reductase: I607_12775.
8. Isopentenyl diphosphate <=> Dimethylallyl diphosphate. Reaction R01123. No gene is listed for this step.

## C10-C20 isoprenoid biosynthesis, bacteria (module M00364, partly present)
1. Dimethylallyl diphosphate + Isopentenyl diphosphate => Geranyl diphosphate. Dimethylallyl diphosphate + Isopentenyl diphosphate <=> Diphosphate + Geranyl diphosphate (R01658, EC 2.5.1.1). Catalysed by farnesyl diphosphate synthase: I607_12540.
2. Geranyl diphosphate + Isopentenyl diphosphate => trans,trans-Farnesyl diphosphate. Geranyl diphosphate + Isopentenyl diphosphate <=> Diphosphate + trans,trans-Farnesyl diphosphate (R02003, EC 2.5.1.10). Catalysed by farnesyl diphosphate synthase: I607_12540.
3. trans,trans-Farnesyl diphosphate + Isopentenyl diphosphate => Geranylgeranyl diphosphate. Reaction R02061. No gene is listed for this step.

## Further reactions
  Acetyl-CoA <=> Acetoacetyl-CoA. 2 Acetyl-CoA <=> CoA + Acetoacetyl-CoA (R00238, EC 2.3.1.16, 2.3.1.9). Catalysed by acetyl-CoA C-acetyltransferase: I607_07760, I607_08100.
  trans-Anhydromevalonate 5-phosphate => Isopentenyl phosphate. trans-Anhydromevalonate 5-phosphate <=> Isopentenyl phosphate + CO2 (R12895, EC 4.1.1.126). Catalysed by flavin prenyltransferase: I607_01000.
  1-Hydroxy-2-methyl-2-butenyl 4-diphosphate => Dimethylallyl diphosphate. Dimethylallyl diphosphate + 2 Oxidized ferredoxin + H2O <=> 1-Hydroxy-2-methyl-2-butenyl 4-diphosphate + 2 Reduced ferredoxin + 2 H+ (R08210, EC 1.17.7.4). Catalysed by 4-hydroxy-3-methylbut-2-en-1-yl diphosphate reductase: I607_12775.
  trans,trans-Farnesyl diphosphate => di-trans,poly-cis-Undecaprenyl diphosphate. trans,trans-Farnesyl diphosphate + 8 Isopentenyl diphosphate <=> di-trans,poly-cis-Undecaprenyl diphosphate + 8 Diphosphate (R06447, EC 2.5.1.31). Catalysed by undecaprenyl diphosphate synthase: I607_04615.

## Other genes on the map
  I607_03660: Hydroxymethylglutaryl-coenzyme [K28139; EC 1.2.1.84]
  I607_17150: Hydroxymethylglutaryl-coenzyme [K28139; EC 1.2.1.84]
